Histidine metabolism in an organism or community that the file does not name
Subsystem of SRR9206474.asm1 (Gibbons-Lab/2021_microbiome_course_data), a genome-scale metabolic model of an organism or community that the file does not name. It holds 13 reactions and 13 genes.
The model file names no subsystems; reactions are grouped by the subsystem or pathway that their identifiers have in BiGG, VMH, KEGG or MetaCyc, so a group may be only a fragment of its pathway.

reaction | equation | compartment | EC | gene rule | PMID
PRPPS: Phosphoribosylpyrophosphate synthetase | ATP + Alpha-D-Ribose 5-phosphate ⇌ AMP + H+ + 5-Phospho-alpha-D-ribose 1-diphosphate | cytosol | 2.7.6.1 | k141_1548_14 | -
ATPPRT: ATP phosphoribosyltransferase | ATP + 5-Phospho-alpha-D-ribose 1-diphosphate → Diphosphate + 1-(5-Phosphoribosyl)-ATP | cytosol | 2.4.2.17 | k141_1841_60 | -
PRATPP: Phosphoribosyl-ATP pyrophosphatase | H2O + 1-(5-Phosphoribosyl)-ATP → H+ + Diphosphate + 1-(5-Phosphoribosyl)-AMP | cytosol | 3.6.1.31 | k141_1063_5 or k141_1841_59 or k141_1983_46 | -
PRAMPC: Phosphoribosyl-AMP cyclohydrolase | H2O + 1-(5-Phosphoribosyl)-AMP → 1-(5-Phosphoribosyl)-5-[(5-phosphoribosylamino)methylideneamino]imidazole-4-carboxamide | cytosol | 3.5.4.19 | k141_1841_59 or k141_1983_46 | -
PRMICI: 1-(5-phosphoribosyl)-5-[(5-phosphoribosylamino)methylideneamino)imidazole-4-carboxamide isomerase | 1-(5-Phosphoribosyl)-5-[(5-phosphoribosylamino)methylideneamino]imidazole-4-carboxamide ⇌ 5-[(5-phospho-1-deoxyribulos-1-ylamino)methylideneamino]-1-(5-phosphoribosyl)imidazole-4-carboxamide | cytosol | 5.3.1.16 | k141_1983_48 | -
IG3PS: Imidazole-glycerol-3-phosphate synthase | L-Glutamine + 5-[(5-phospho-1-deoxyribulos-1-ylamino)methylideneamino]-1-(5-phosphoribosyl)imidazole-4-carboxamide → 5-Amino-1-(5-Phospho-D-ribosyl)imidazole-4-carboxamide + D-erythro-1-(Imidazol-4-yl)glycerol 3-phosphate + L-Glutamate + H+ | cytosol | 2.4.2.-, 4.1.3.- | k141_1983_47 or k141_1983_49 or (k141_1983_47 and k141_1983_49) | -
IGPDH: Imidazoleglycerol-phosphate dehydratase | D-erythro-1-(Imidazol-4-yl)glycerol 3-phosphate → H2O + 3-(Imidazol-4-yl)-2-oxopropyl phosphate | cytosol | 4.2.1.19 | k141_1841_57 | -
HSTPT: Histidinol-phosphate transaminase | L-Glutamate + 3-(Imidazol-4-yl)-2-oxopropyl phosphate → 2-Oxoglutarate + L-Histidinol phosphate | cytosol | 2.6.1.9 | k141_1841_58 or k141_2593_2 or k141_3174_47 | -
HISTP: Histidinol-phosphatase | H2O + L-Histidinol phosphate → L-Histidinol + Phosphate | cytosol | 3.1.3.15 | k141_1749_141 or k141_1841_57 | -
HDH: Histidinol dehydrogenase, cytosol | H2O + L-Histidinol + 2 NAD+ → 3 H+ + L-Histidine + 2 NADH | cytosol | 1.1.1.23 | k141_1841_59 | -
HISTD: Histidinol dehydrogenase | H2O + L-Histidinol + 2 NAD+ → 3 H+ + L-Histidine + 2 NADH | cytosol | 1.1.1.23 | k141_1841_59 | -
HISTDa: Histidinol dehydrogenase step (Histidinal forming) | L-Histidinol + NAD+ ⇌ H+ + L-histidinal + NADH | cytosol | - | k141_1841_59 | -
HISTDb: Histidinol dehydrogenase (histidine forming) | H2O + L-histidinal + NAD+ → 2 H+ + L-Histidine + NADH | cytosol | - | k141_1841_59 | -